AGORA2 Escherichia coli KTE167: Transport, periplasmatic (part 1 of 6)
Organism: Escherichia coli KTE167
1137 reactions.

- 1,5-Diaminopentane [extracellular space] <=> 1,5-Diaminopentane [periplasm]. 1,5-Diaminopentane diffusion extracellular to periplasm, no gene assigned.
- 1,5-Diaminopentane [cytosol] + proton [periplasm] + L-lysine [periplasm] <=> 1,5-Diaminopentane [periplasm] + proton [cytosol] + L-lysine [cytosol]. Lysine/Cadaverine antiporter, periplasmatic, no gene assigned.
- proton [periplasm] + L-lysine [periplasm] <=> proton [cytosol] + L-lysine [cytosol]. L-lysine reversible transport via proton symport, periplasmatic, no gene assigned.
- proton [periplasm] + L-lysine [cytosol] => proton [cytosol] + L-lysine [periplasm]. L-lysine transport out via proton antiport (cytoplasm to extracellular), periplasmatic, no gene assigned.
- L-lysine [extracellular space] <=> L-lysine [periplasm]. L-lysine diffusion extracellular to periplasm, no gene assigned.
- 1,5-Diaminopentane [cytosol] => 1,5-Diaminopentane [periplasm]. 1,5-Diaminopentane (cadaverine) export, periplasmatic, no gene assigned.
- 1-hydroxy S-ibuprofen-glucuronide [extracellular space] <=> 1-hydroxy S-ibuprofen-glucuronide [periplasm]. 1-hydroxy S-ibuprofen-glucuronide diffusion extracellular to periplasm, no gene assigned.
- 1-hydroxy S-ibuprofen-glucuronide [periplasm] + proton [periplasm] => 1-hydroxy S-ibuprofen-glucuronide [cytosol] + proton [cytosol]. Glucuronate transport in via proton symport (in),1-hydroxy S-ibuprofen-glucuronide, periplasmatic, no gene assigned.
- 1-hydroxy S-ibuprofen [cytosol] => 1-hydroxy S-ibuprofen [periplasm]. beta-glucuronidase reaction product export,1-hydroxy S-ibuprofen, periplasmatic, no gene assigned.
- 1-hydroxy S-ibuprofen [extracellular space] <=> 1-hydroxy S-ibuprofen [periplasm]. 1-hydroxy S-ibuprofen diffusion extracellular to periplasm, no gene assigned.
- 1-OH-midazolam-glucuronide [extracellular space] <=> 1-OH-midazolam-glucuronide [periplasm]. 1-OH-midazolam-glucuronide diffusion extracellular to periplasm, no gene assigned.
- 1-OH-midazolam-glucuronide [periplasm] + proton [periplasm] => 1-OH-midazolam-glucuronide [cytosol] + proton [cytosol]. Glucuronate transport in via proton symport 1-OH-midazolam-glucuronide, periplasmatic, no gene assigned.
- 1-OH-midazolam [cytosol] => 1-OH-midazolam [periplasm]. beta-glucuronidase reaction product export 1-OH-midazolam, periplasmatic, no gene assigned.
- 1-OH-midazolam [extracellular space] <=> 1-OH-midazolam [periplasm]. 1-OH-midazolam diffusion extracellular to periplasm, no gene assigned.
- 2-Dehydro-3-deoxy-D-gluconate [extracellular space] <=> 2-Dehydro-3-deoxy-D-gluconate [periplasm]. 2-Dehydro-3-deoxy-D-gluconate diffusion extracellular to periplasm, no gene assigned.
- 2-Dehydro-3-deoxy-D-gluconate [periplasm] + proton [periplasm] <=> 2-Dehydro-3-deoxy-D-gluconate [cytosol] + proton [cytosol]. 2-dehydro-3-deoxy-D-gluconate transport via proton symport, reversible, periplasmatic, no gene assigned.
- 2-Demethylmenaquinone 8 [extracellular space] <=> 2-Demethylmenaquinone 8 [periplasm]. 2-Demethylmenaquinone 8 diffusion extracellular to periplasm, no gene assigned.
- 2-Demethylmenaquinone 8 [periplasm] + ATP [cytosol] + Water [cytosol] => 2-Demethylmenaquinone 8 [cytosol] + ADP [cytosol] + proton [cytosol] + hydrogenphosphate [cytosol]. 2-Demethylmenaquinone 8 uptake via ABC transporter, periplasmatic, no gene assigned.
- 2-hydroxy-atorvastatin-acyl-glucuronide [extracellular space] <=> 2-hydroxy-atorvastatin-acyl-glucuronide [periplasm]. 2-hydroxy-atorvastatin-acyl-glucuronide diffusion extracellular to periplasm, no gene assigned.
- 2-hydroxy-atorvastatin-acyl-glucuronide [periplasm] + proton [periplasm] => 2-hydroxy-atorvastatin-acyl-glucuronide [cytosol] + proton [cytosol]. Glucuronate transport in via proton symport 2-hydroxy-atorvastatin-acyl-glucuronide, periplasmatic, no gene assigned.
- 2-hydroxy-atorvastatin-acid / ortho-hydroxy-atorvastatin acid [cytosol] => 2-hydroxy-atorvastatin-acid / ortho-hydroxy-atorvastatin acid [periplasm]. beta-glucuronidase reaction product export 2-hydroxy-atorvastatin-acid / ortho-hydroxy-atorvastatin acid, periplasmatic, no gene assigned.
- 2-hydroxy-atorvastatin-acid / ortho-hydroxy-atorvastatin acid [extracellular space] <=> 2-hydroxy-atorvastatin-acid / ortho-hydroxy-atorvastatin acid [periplasm]. 2-hydroxy-atorvastatin-acid / ortho-hydroxy-atorvastatin acid diffusion extracellular to periplasm, no gene assigned.
- 2-hydroxy-atorvastatin-lactone-glucuronide [extracellular space] <=> 2-hydroxy-atorvastatin-lactone-glucuronide [periplasm]. 2-hydroxy-atorvastatin-lactone-glucuronide diffusion extracellular to periplasm, no gene assigned.
- 2-hydroxy-atorvastatin-lactone-glucuronide [periplasm] + proton [periplasm] => 2-hydroxy-atorvastatin-lactone-glucuronide [cytosol] + proton [cytosol]. Glucuronate transport in via proton symport 2-hydroxy-atorvastatin-lactone-glucuronide, periplasmatic, no gene assigned.
- 2-hydroxy-atorvastatin-lactone / ortho-hydroxy-atorvastatin lactone [cytosol] => 2-hydroxy-atorvastatin-lactone / ortho-hydroxy-atorvastatin lactone [periplasm]. beta-glucuronidase reaction product export 2-hydroxy-atorvastatin-lactone / ortho-hydroxy-atorvastatin lactone, periplasmatic, no gene assigned.
- 2-hydroxy-atorvastatin-lactone / ortho-hydroxy-atorvastatin lactone [extracellular space] <=> 2-hydroxy-atorvastatin-lactone / ortho-hydroxy-atorvastatin lactone [periplasm]. 2-hydroxy-atorvastatin-lactone / ortho-hydroxy-atorvastatin lactone diffusion extracellular to periplasm, no gene assigned.
- 2-hydroxy S-ibuprofen-glucuronide [extracellular space] <=> 2-hydroxy S-ibuprofen-glucuronide [periplasm]. 2-hydroxy S-ibuprofen-glucuronide diffusion extracellular to periplasm, no gene assigned.
- 2-hydroxy S-ibuprofen-glucuronide [periplasm] + proton [periplasm] => 2-hydroxy S-ibuprofen-glucuronide [cytosol] + proton [cytosol]. Glucuronate transport in via proton symport (in),2-hydroxy S-ibuprofen-glucuronide, periplasmatic, no gene assigned.
- 2-hydroxy-S-ibuprofen [cytosol] => 2-hydroxy-S-ibuprofen [periplasm]. beta-glucuronidase reaction product export,2-hydroxy-S-ibuprofen, periplasmatic, no gene assigned.
- 2-hydroxy-S-ibuprofen [extracellular space] <=> 2-hydroxy-S-ibuprofen [periplasm]. 2-hydroxy-S-ibuprofen diffusion extracellular to periplasm, no gene assigned.
- 2-Hydroxyphenylacetate [extracellular space] <=> 2-Hydroxyphenylacetate [periplasm]. 2-Hydroxyphenylacetate diffusion extracellular to periplasm, no gene assigned.
- 2-Hydroxyphenylacetate [periplasm] + proton [periplasm] <=> 2-Hydroxyphenylacetate [cytosol] + proton [cytosol]. 2-Hydroxyphenylacetate transport in via proton symport reversible, periplasmatic, no gene assigned.
- 2-Oxobutanoate [extracellular space] <=> 2-Oxobutanoate [periplasm]. 2-Oxobutanoate diffusion extracellular to periplasm, no gene assigned.
- 2-Oxobutanoate [periplasm] + proton [periplasm] <=> 2-Oxobutanoate [cytosol] + proton [cytosol]. 2-Oxobutanoate transport via proton symport, reversible, periplasmatic, no gene assigned.
- 2-Hydroxy Carbamazepine Glucuronide [extracellular space] <=> 2-Hydroxy Carbamazepine Glucuronide [periplasm]. 2-Hydroxy Carbamazepine Glucuronide diffusion extracellular to periplasm, no gene assigned.
- 2-Hydroxy Carbamazepine Glucuronide [periplasm] + proton [periplasm] => 2-Hydroxy Carbamazepine Glucuronide [cytosol] + proton [cytosol]. Glucuronate transport in via proton symport 2-Hydroxy Carbamazepine Glucuronide, periplasmatic, no gene assigned.
- 2-Hydroxycarbamazepine [cytosol] => 2-Hydroxycarbamazepine [periplasm]. beta-glucuronidase reaction product export 2-Hydroxycarbamazepine, periplasmatic, no gene assigned.
- 2-Hydroxycarbamazepine [extracellular space] <=> 2-Hydroxycarbamazepine [periplasm]. 2-Hydroxycarbamazepine diffusion extracellular to periplasm, no gene assigned.
- 2-Hydroxymetronidazole Glucuronide [extracellular space] <=> 2-Hydroxymetronidazole Glucuronide [periplasm]. 2-Hydroxymetronidazole Glucuronide diffusion extracellular to periplasm, no gene assigned.
- 2-Hydroxymetronidazole Glucuronide [periplasm] + proton [periplasm] => 2-Hydroxymetronidazole Glucuronide [cytosol] + proton [cytosol]. Glucuronate transport in via proton symport 2-Hydroxymetronidazole Glucuronide, periplasmatic, no gene assigned.
- 2-Hydroxymetronidazole [cytosol] => 2-Hydroxymetronidazole [periplasm]. beta-glucuronidase reaction product export 2-Hydroxymetronidazole, periplasmatic, no gene assigned.
- 2-Hydroxymetronidazole [extracellular space] <=> 2-Hydroxymetronidazole [periplasm]. 2-Hydroxymetronidazole diffusion extracellular to periplasm, no gene assigned.
- 3-hydroxy S-ibuprofen-glucuronide [extracellular space] <=> 3-hydroxy S-ibuprofen-glucuronide [periplasm]. 3-hydroxy S-ibuprofen-glucuronide diffusion extracellular to periplasm, no gene assigned.
- 3-hydroxy S-ibuprofen-glucuronide [periplasm] + proton [periplasm] => 3-hydroxy S-ibuprofen-glucuronide [cytosol] + proton [cytosol]. Glucuronate transport in via proton symport (in),3-hydroxy S-ibuprofen-glucuronide, periplasmatic, no gene assigned.
- 3-hydroxy S-ibuprofen [cytosol] => 3-hydroxy S-ibuprofen [periplasm]. beta-glucuronidase reaction product export,3-hydroxy S-ibuprofen, periplasmatic, no gene assigned.
- 3-hydroxy S-ibuprofen [extracellular space] <=> 3-hydroxy S-ibuprofen [periplasm]. 3-hydroxy S-ibuprofen diffusion extracellular to periplasm, no gene assigned.
- 3-methoxy-acetaminophen [cytosol] => 3-methoxy-acetaminophen [periplasm]. beta-glucuronidase reaction product export 3-methoxy-acetaminophen, periplasmatic, no gene assigned.
- 3-methoxy-acetaminophen [extracellular space] <=> 3-methoxy-acetaminophen [periplasm]. 3-methoxy-acetaminophen diffusion extracellular to periplasm, no gene assigned.
- 3-Hydroxy Carbamazepine Glucuronide [extracellular space] <=> 3-Hydroxy Carbamazepine Glucuronide [periplasm]. 3-Hydroxy Carbamazepine Glucuronide diffusion extracellular to periplasm, no gene assigned.
- 3-Hydroxy Carbamazepine Glucuronide [periplasm] + proton [periplasm] => 3-Hydroxy Carbamazepine Glucuronide [cytosol] + proton [cytosol]. Glucuronate transport in via proton symport 3-Hydroxy Carbamazepine Glucuronide, periplasmatic, no gene assigned.
- 3-Hydroxycarbamazepine [cytosol] => 3-Hydroxycarbamazepine [periplasm]. beta-glucuronidase reaction product export 3-Hydroxycarbamazepine, periplasmatic, no gene assigned.
- 3-Hydroxycarbamazepine [extracellular space] <=> 3-Hydroxycarbamazepine [periplasm]. 3-Hydroxycarbamazepine diffusion extracellular to periplasm, no gene assigned.
- 3-Hydroxydesloratadine Glucuronide [extracellular space] <=> 3-Hydroxydesloratadine Glucuronide [periplasm]. 3-Hydroxydesloratadine Glucuronide diffusion extracellular to periplasm, no gene assigned.
- 3-Hydroxydesloratadine Glucuronide [periplasm] + proton [periplasm] => 3-Hydroxydesloratadine Glucuronide [cytosol] + proton [cytosol]. Glucuronate transport in via proton symport 3-Hydroxydesloratadine Glucuronide, periplasmatic, no gene assigned.
- 3-Hydroxydesloratadine [cytosol] => 3-Hydroxydesloratadine [periplasm]. beta-glucuronidase reaction product export 3-Hydroxydesloratadine, periplasmatic, no gene assigned.
- 3-Hydroxydesloratadine [extracellular space] <=> 3-Hydroxydesloratadine [periplasm]. 3-Hydroxydesloratadine diffusion extracellular to periplasm, no gene assigned.
- 3-Hydroxy N-Desethylamiodarone Glucuronide (3-Hydroxy_MDEA_Glc) (M15) [extracellular space] <=> 3-Hydroxy N-Desethylamiodarone Glucuronide (3-Hydroxy_MDEA_Glc) (M15) [periplasm]. 3-Hydroxy N-Desethylamiodarone Glucuronide (3-Hydroxy_MDEA_Glc) (M15) diffusion extracellular to periplasm, no gene assigned.
- 3-Hydroxy N-Desethylamiodarone Glucuronide (3-Hydroxy_MDEA_Glc) (M15) [periplasm] + proton [periplasm] => 3-Hydroxy N-Desethylamiodarone Glucuronide (3-Hydroxy_MDEA_Glc) (M15) [cytosol] + proton [cytosol]. Glucuronate transport in via proton symport 3-Hydroxy N-Desethylamiodarone Glucuronide (3-Hydroxy_MDEA_Glc) (M15), periplasmatic, no gene assigned.
- 3-Hydroxy N-Desethylamiodarone (3-Hydroxy_MDEA) (M8) [cytosol] => 3-Hydroxy N-Desethylamiodarone (3-Hydroxy_MDEA) (M8) [periplasm]. beta-glucuronidase reaction product export 3-Hydroxy N-Desethylamiodarone (3-Hydroxy_MDEA) (M8), periplasmatic, no gene assigned.
- 3-Hydroxy N-Desethylamiodarone (3-Hydroxy_MDEA) (M8) [extracellular space] <=> 3-Hydroxy N-Desethylamiodarone (3-Hydroxy_MDEA) (M8) [periplasm]. 3-Hydroxy N-Desethylamiodarone (3-Hydroxy_MDEA) (M8) diffusion extracellular to periplasm, no gene assigned.
- 3-Hydroxymorphinan O-Glucuronide [extracellular space] <=> 3-Hydroxymorphinan O-Glucuronide [periplasm]. 3-Hydroxymorphinan O-Glucuronide diffusion extracellular to periplasm, no gene assigned.
- 3-Hydroxymorphinan O-Glucuronide [periplasm] + proton [periplasm] => 3-Hydroxymorphinan O-Glucuronide [cytosol] + proton [cytosol]. Glucuronate transport in via proton symport 3-Hydroxymorphinan O-Glucuronide, periplasmatic, no gene assigned.
- 3-Hydroxymorphinan [cytosol] => 3-Hydroxymorphinan [periplasm]. beta-glucuronidase reaction product export 3-Hydroxymorphinan, periplasmatic, no gene assigned.
- 3-Hydroxymorphinan [extracellular space] <=> 3-Hydroxymorphinan [periplasm]. 3-Hydroxymorphinan diffusion extracellular to periplasm, no gene assigned.
- 4-Aminobutanoate [extracellular space] <=> 4-Aminobutanoate [periplasm]. 4-Aminobutanoate diffusion extracellular to periplasm, no gene assigned.
- 4-Aminobutanoate [periplasm] + proton [periplasm] => 4-Aminobutanoate [cytosol] + proton [cytosol]. 4-aminobutyrate reversible transport in via proton symport, irreversible, periplasmatic, no gene assigned.
- 4-Aminobutanoate [cytosol] + L-glutamate [periplasm] <=> 4-Aminobutanoate [periplasm] + L-glutamate [cytosol]. 4-aminobutyrate/glutamate antiport, periplasmatic, no gene assigned.
- 4-Aminobenzoate [extracellular space] <=> 4-Aminobenzoate [periplasm]. 4-Aminobenzoate diffusion extracellular to periplasm, no gene assigned.
- 4-Aminobenzoate [periplasm] + proton [periplasm] => 4-Aminobenzoate [cytosol] + proton [cytosol]. 4-aminobenzoic acid transport via proton symport, periplasmatic, no gene assigned.
- 4-Dehydroxytempol 1-O-Glucuronide [extracellular space] <=> 4-Dehydroxytempol 1-O-Glucuronide [periplasm]. 4-Dehydroxytempol 1-O-Glucuronide diffusion extracellular to periplasm, no gene assigned.
- 4-Dehydroxytempol 1-O-Glucuronide [periplasm] + proton [periplasm] => 4-Dehydroxytempol 1-O-Glucuronide [cytosol] + proton [cytosol]. Glucuronate transport in via proton symport 4-Dehydroxytempol 1-O-Glucuronide, periplasmatic, no gene assigned.
- 4-Dehydroxytempol [cytosol] => 4-Dehydroxytempol [periplasm]. beta-glucuronidase reaction product export 4-Dehydroxytempol, periplasmatic, no gene assigned.
- 4-Dehydroxytempol [extracellular space] <=> 4-Dehydroxytempol [periplasm]. 4-Dehydroxytempol diffusion extracellular to periplasm, no gene assigned.
- 4-OH-midazolam-glucuronide [extracellular space] <=> 4-OH-midazolam-glucuronide [periplasm]. 4-OH-midazolam-glucuronide diffusion extracellular to periplasm, no gene assigned.
- 4-OH-midazolam-glucuronide [periplasm] + proton [periplasm] => 4-OH-midazolam-glucuronide [cytosol] + proton [cytosol]. Glucuronate transport in via proton symport 4-OH-midazolam-glucuronide, periplasmatic, no gene assigned.
- 4-OH-midazolam [cytosol] => 4-OH-midazolam [periplasm]. beta-glucuronidase reaction product export 4-OH-midazolam, periplasmatic, no gene assigned.
- 4-OH-midazolam [extracellular space] <=> 4-OH-midazolam [periplasm]. 4-OH-midazolam diffusion extracellular to periplasm, no gene assigned.
- 4-Hydroxydiclofenac Glucuronide [extracellular space] <=> 4-Hydroxydiclofenac Glucuronide [periplasm]. 4-Hydroxydiclofenac Glucuronide diffusion extracellular to periplasm, no gene assigned.
- 4-Hydroxydiclofenac Glucuronide [periplasm] + proton [periplasm] => 4-Hydroxydiclofenac Glucuronide [cytosol] + proton [cytosol]. Glucuronate transport in via proton symport 4-Hydroxydiclofenac Glucuronide, periplasmatic, no gene assigned.
- 4-Hydroxydiclofenac [cytosol] => 4-Hydroxydiclofenac [periplasm]. beta-glucuronidase reaction product export 4-Hydroxydiclofenac, periplasmatic, no gene assigned.
- 4-Hydroxydiclofenac [extracellular space] <=> 4-Hydroxydiclofenac [periplasm]. 4-Hydroxydiclofenac diffusion extracellular to periplasm, no gene assigned.
- 4-Hydroxybenzyl Ketoprofen Glucuronide [extracellular space] <=> 4-Hydroxybenzyl Ketoprofen Glucuronide [periplasm]. 4-Hydroxybenzyl Ketoprofen Glucuronide diffusion extracellular to periplasm, no gene assigned.
- 4-Hydroxybenzyl Ketoprofen Glucuronide [periplasm] + proton [periplasm] => 4-Hydroxybenzyl Ketoprofen Glucuronide [cytosol] + proton [cytosol]. Glucuronate transport in via proton symport 4-Hydroxybenzyl Ketoprofen Glucuronide, periplasmatic, no gene assigned.
- 4-Hydroxybenzyl Ketoprofen [cytosol] => 4-Hydroxybenzyl Ketoprofen [periplasm]. beta-glucuronidase reaction product export 4-Hydroxybenzyl Ketoprofen, periplasmatic, no gene assigned.
- 4-Hydroxybenzyl Ketoprofen [extracellular space] <=> 4-Hydroxybenzyl Ketoprofen [periplasm]. 4-Hydroxybenzyl Ketoprofen diffusion extracellular to periplasm, no gene assigned.
- 4-Hydroxy Levamisole Glucuronide [extracellular space] <=> 4-Hydroxy Levamisole Glucuronide [periplasm]. 4-Hydroxy Levamisole Glucuronide diffusion extracellular to periplasm, no gene assigned.
- 4-Hydroxy Levamisole Glucuronide [periplasm] + proton [periplasm] => 4-Hydroxy Levamisole Glucuronide [cytosol] + proton [cytosol]. Glucuronate transport in via proton symport 4-Hydroxy Levamisole Glucuronide, periplasmatic, no gene assigned.
- 4-Hydroxy Levamisole (M1) [cytosol] => 4-Hydroxy Levamisole (M1) [periplasm]. beta-glucuronidase reaction product export 4-Hydroxy Levamisole (M1), periplasmatic, no gene assigned.
- 4-Hydroxy Levamisole (M1) [extracellular space] <=> 4-Hydroxy Levamisole (M1) [periplasm]. 4-Hydroxy Levamisole (M1) diffusion extracellular to periplasm, no gene assigned.
- 4-Hydroxymethamphetamine Glucuronide [extracellular space] <=> 4-Hydroxymethamphetamine Glucuronide [periplasm]. 4-Hydroxymethamphetamine Glucuronide diffusion extracellular to periplasm, no gene assigned.
- 4-Hydroxymethamphetamine Glucuronide [periplasm] + proton [periplasm] => 4-Hydroxymethamphetamine Glucuronide [cytosol] + proton [cytosol]. Glucuronate transport in via proton symport 4-Hydroxymethamphetamine Glucuronide, periplasmatic, no gene assigned.
- 4-Hydroxymethamphetamine [cytosol] => 4-Hydroxymethamphetamine [periplasm]. beta-glucuronidase reaction product export 4-Hydroxymethamphetamine, periplasmatic, no gene assigned.
- 4-Hydroxymethamphetamine [extracellular space] <=> 4-Hydroxymethamphetamine [periplasm]. 4-Hydroxymethamphetamine diffusion extracellular to periplasm, no gene assigned.
- 4-Hydroxypropranolol Glucuronide [extracellular space] <=> 4-Hydroxypropranolol Glucuronide [periplasm]. 4-Hydroxypropranolol Glucuronide diffusion extracellular to periplasm, no gene assigned.
- 4-Hydroxypropranolol Glucuronide [periplasm] + proton [periplasm] => 4-Hydroxypropranolol Glucuronide [cytosol] + proton [cytosol]. Glucuronate transport in via proton symport 4-Hydroxypropranolol Glucuronide, periplasmatic, no gene assigned.
- 4-Hydroxypropanolol [cytosol] => 4-Hydroxypropanolol [periplasm]. beta-glucuronidase reaction product export 4-Hydroxypropanolol, periplasmatic, no gene assigned.
- 4-Hydroxypropanolol [extracellular space] <=> 4-Hydroxypropanolol [periplasm]. 4-Hydroxypropanolol diffusion extracellular to periplasm, no gene assigned.
- 4-Hydroxy Triazolam Glucuronide [extracellular space] <=> 4-Hydroxy Triazolam Glucuronide [periplasm]. 4-Hydroxy Triazolam Glucuronide diffusion extracellular to periplasm, no gene assigned.
- 4-Hydroxy Triazolam Glucuronide [periplasm] + proton [periplasm] => 4-Hydroxy Triazolam Glucuronide [cytosol] + proton [cytosol]. Glucuronate transport in via proton symport 4-Hydroxy Triazolam Glucuronide, periplasmatic, no gene assigned.
- 4-Hydroxytriazolam [cytosol] => 4-Hydroxytriazolam [periplasm]. beta-glucuronidase reaction product export 4-Hydroxytriazolam, periplasmatic, no gene assigned.
- 4-Hydroxytriazolam [extracellular space] <=> 4-Hydroxytriazolam [periplasm]. 4-Hydroxytriazolam diffusion extracellular to periplasm, no gene assigned.
- 4-Hydroxyvoriconazole Glucuronide [extracellular space] <=> 4-Hydroxyvoriconazole Glucuronide [periplasm]. 4-Hydroxyvoriconazole Glucuronide diffusion extracellular to periplasm, no gene assigned.
- 4-Hydroxyvoriconazole Glucuronide [periplasm] + proton [periplasm] => 4-Hydroxyvoriconazole Glucuronide [cytosol] + proton [cytosol]. Glucuronate transport in via proton symport 4-Hydroxyvoriconazole Glucuronide, periplasmatic, no gene assigned.
- 4-Hydroxyvoriconazole [cytosol] => 4-Hydroxyvoriconazole [periplasm]. beta-glucuronidase reaction product export 4-Hydroxyvoriconazole, periplasmatic, no gene assigned.
- 4-Hydroxyvoriconazole [extracellular space] <=> 4-Hydroxyvoriconazole [periplasm]. 4-Hydroxyvoriconazole diffusion extracellular to periplasm, no gene assigned.
- 5-Aminosalicylic Acid (Mesalamine) [extracellular space] <=> 5-Aminosalicylic Acid (Mesalamine) [periplasm]. 5-aminosalicylic acid (Mesalamine) diffusion extracellular to periplasm, no gene assigned.
- 5-Aminosalicylic Acid (Mesalamine) [periplasm] <=> 5-Aminosalicylic Acid (Mesalamine) [cytosol]. 5-aminosalicylic acid permease, periplasmatic, no gene assigned.
- 5-Fluorouracil [extracellular space] <=> 5-Fluorouracil [periplasm]. 5-Fluorouracil diffusion extracellular to periplasm, no gene assigned.
- 5-Fluorouracil [periplasm] <=> 5-Fluorouracil [cytosol]. 5-Fluorouracil transport via Faciliated Diffusion, periplasmatic, no gene assigned.
- 5-Methyltetrahydrofolate [extracellular space] <=> 5-Methyltetrahydrofolate [periplasm]. 5-Methyltetrahydrofolate diffusion extracellular to periplasm, no gene assigned.
- 5-hydroxy-fluvastatin-glucuronide [extracellular space] <=> 5-hydroxy-fluvastatin-glucuronide [periplasm]. 5-hydroxy-fluvastatin-glucuronide diffusion extracellular to periplasm, no gene assigned.
- 5-hydroxy-fluvastatin-glucuronide [periplasm] + proton [periplasm] => 5-hydroxy-fluvastatin-glucuronide [cytosol] + proton [cytosol]. Glucuronate transport in via proton symport 5-hydroxy-fluvastatin-glucuronide, periplasmatic, no gene assigned.
- 5-hydroxy-fluvastatin [cytosol] => 5-hydroxy-fluvastatin [periplasm]. beta-glucuronidase reaction product export 5-hydroxy-fluvastatin, periplasmatic, no gene assigned.
- 5-hydroxy-fluvastatin [extracellular space] <=> 5-hydroxy-fluvastatin [periplasm]. 5-hydroxy-fluvastatin diffusion extracellular to periplasm, no gene assigned.
- 5-Hydroxy-Sulfapyridine-O-Glucuronide [extracellular space] <=> 5-Hydroxy-Sulfapyridine-O-Glucuronide [periplasm]. 5-Hydroxy-Sulfapyridine-O-Glucuronide diffusion extracellular to periplasm, no gene assigned.
- 5-Hydroxy-Sulfapyridine-O-Glucuronide [periplasm] + proton [periplasm] => 5-Hydroxy-Sulfapyridine-O-Glucuronide [cytosol] + proton [cytosol]. Glucuronate transport in via proton symport 5-Hydroxy-Sulfapyridine-O-Glucuronide, periplasmatic, no gene assigned.
- 5-Hydroxy-Sulfapyridine [cytosol] => 5-Hydroxy-Sulfapyridine [periplasm]. beta-glucuronidase reaction product export 5-Hydroxy-Sulfapyridine, periplasmatic, no gene assigned.
- 5-Hydroxy-Sulfapyridine [extracellular space] <=> 5-Hydroxy-Sulfapyridine [periplasm]. 5-Hydroxy-Sulfapyridine diffusion extracellular to periplasm, no gene assigned.
- 6-beta-OH-gliclazide-glucuronide [extracellular space] <=> 6-beta-OH-gliclazide-glucuronide [periplasm]. 6-beta-OH-gliclazide-glucuronide diffusion extracellular to periplasm, no gene assigned.
- 6-beta-OH-gliclazide-glucuronide [periplasm] + proton [periplasm] => 6-beta-OH-gliclazide-glucuronide [cytosol] + proton [cytosol]. Glucuronate transport in via proton symport 6-beta-OH-gliclazide-glucuronide, periplasmatic, no gene assigned.
- 6-beta-OH-gliclazide [cytosol] => 6-beta-OH-gliclazide [periplasm]. beta-glucuronidase reaction product export 6-beta-OH-gliclazide, periplasmatic, no gene assigned.
- 6-beta-OH-gliclazide [extracellular space] <=> 6-beta-OH-gliclazide [periplasm]. 6-beta-OH-gliclazide diffusion extracellular to periplasm, no gene assigned.
- 6-hydroxy-fluvastatin-glucuronide [extracellular space] <=> 6-hydroxy-fluvastatin-glucuronide [periplasm]. 6-hydroxy-fluvastatin-glucuronide diffusion extracellular to periplasm, no gene assigned.
- 6-hydroxy-fluvastatin-glucuronide [periplasm] + proton [periplasm] => 6-hydroxy-fluvastatin-glucuronide [cytosol] + proton [cytosol]. Glucuronate transport in via proton symport 6-hydroxy-fluvastatin-glucuronide, periplasmatic, no gene assigned.
- 6-hydroxy-fluvastatin [cytosol] => 6-hydroxy-fluvastatin [periplasm]. beta-glucuronidase reaction product export 6-hydroxy-fluvastatin, periplasmatic, no gene assigned.
- 6-hydroxy-fluvastatin [extracellular space] <=> 6-hydroxy-fluvastatin [periplasm]. 6-hydroxy-fluvastatin diffusion extracellular to periplasm, no gene assigned.
- 7-beta-OH-gliclazide-glucuronide [extracellular space] <=> 7-beta-OH-gliclazide-glucuronide [periplasm]. 7-beta-OH-gliclazide-glucuronide diffusion extracellular to periplasm, no gene assigned.
- 7-beta-OH-gliclazide-glucuronide [periplasm] + proton [periplasm] => 7-beta-OH-gliclazide-glucuronide [cytosol] + proton [cytosol]. Glucuronate transport in via proton symport (in),7-beta-OH-gliclazide-glucuronide, periplasmatic, no gene assigned.
- 7-beta-OH-gliclazide [cytosol] => 7-beta-OH-gliclazide [periplasm]. beta-glucuronidase reaction product export,7-beta-OH-gliclazide, periplasmatic, no gene assigned.
- 7-beta-OH-gliclazide [extracellular space] <=> 7-beta-OH-gliclazide [periplasm]. 7-beta-OH-gliclazide diffusion extracellular to periplasm, no gene assigned.
- 7-Dehydrochenodeoxycholate [extracellular space] <=> 7-Dehydrochenodeoxycholate [periplasm]. 7-Dehydrochenodeoxycholate diffusion extracellular to periplasm, no gene assigned.
- 3alpha,12alpha-Dihydroxy-7-oxo-5beta-cholanate [extracellular space] <=> 3alpha,12alpha-Dihydroxy-7-oxo-5beta-cholanate [periplasm]. 3alpha,12alpha-Dihydroxy-7-oxo-5beta-cholanate diffusion extracellular to periplasm, no gene assigned.
- 3alpha,12alpha-Dihydroxy-7-oxo-5beta-cholanate [periplasm] + proton [periplasm] <=> 3alpha,12alpha-Dihydroxy-7-oxo-5beta-cholanate [cytosol] + proton [cytosol]. Bile acid transport, 7-Dehydrocholate, periplasmatic, no gene assigned.
- 7-hydroxy-Efavirenz Glucuronide [extracellular space] <=> 7-hydroxy-Efavirenz Glucuronide [periplasm]. 7-hydroxy-Efavirenz Glucuronide diffusion extracellular to periplasm, no gene assigned.
- 7-hydroxy-Efavirenz Glucuronide [periplasm] + proton [periplasm] => 7-hydroxy-Efavirenz Glucuronide [cytosol] + proton [cytosol]. Glucuronate transport in via proton symport 7-hydroxy-Efavirenz Glucuronide, periplasmatic, no gene assigned.
- 7-hydroxy-Efavirenz [cytosol] => 7-hydroxy-Efavirenz [periplasm]. beta-glucuronidase reaction product export 7-hydroxy-Efavirenz, periplasmatic, no gene assigned.
- 7-hydroxy-Efavirenz [extracellular space] <=> 7-hydroxy-Efavirenz [periplasm]. 7-hydroxy-Efavirenz diffusion extracellular to periplasm, no gene assigned.
- 8,14-Dihydroxyefavirenz Glucuronide [extracellular space] <=> 8,14-Dihydroxyefavirenz Glucuronide [periplasm]. 8,14-Dihydroxyefavirenz Glucuronide diffusion extracellular to periplasm, no gene assigned.
- 8,14-Dihydroxyefavirenz Glucuronide [periplasm] + proton [periplasm] => 8,14-Dihydroxyefavirenz Glucuronide [cytosol] + proton [cytosol]. Glucuronate transport in via proton symport 8 14-Dihydroxyefavirenz Glucuronide, periplasmatic, no gene assigned.
- 8,14-Dihydroxyefavirenz [cytosol] => 8,14-Dihydroxyefavirenz [periplasm]. beta-glucuronidase reaction product export 8 14-Dihydroxyefavirenz, periplasmatic, no gene assigned.
- 8,14-Dihydroxyefavirenz [extracellular space] <=> 8,14-Dihydroxyefavirenz [periplasm]. 8,14-Dihydroxyefavirenz diffusion extracellular to periplasm, no gene assigned.
- 8-hydroxy-Efavirenz Glucuronide [extracellular space] <=> 8-hydroxy-Efavirenz Glucuronide [periplasm]. 8-hydroxy-Efavirenz Glucuronide diffusion extracellular to periplasm, no gene assigned.
- 8-hydroxy-Efavirenz Glucuronide [periplasm] + proton [periplasm] => 8-hydroxy-Efavirenz Glucuronide [cytosol] + proton [cytosol]. Glucuronate transport in via proton symport 8-hydroxy-Efavirenz Glucuronide, periplasmatic, no gene assigned.
- 8-hydroxy-Efavirenz [cytosol] => 8-hydroxy-Efavirenz [periplasm]. beta-glucuronidase reaction product export 8-hydroxy-Efavirenz, periplasmatic, no gene assigned.
- 8-hydroxy-Efavirenz [extracellular space] <=> 8-hydroxy-Efavirenz [periplasm]. 8-hydroxy-Efavirenz diffusion extracellular to periplasm, no gene assigned.
- N-Acetyl-5-Aminosalicylic Acid [cytosol] <=> N-Acetyl-5-Aminosalicylic Acid [periplasm]. N-Acetyl-5-Aminosalicylic Acid permease, periplasmatic, no gene assigned.
- N-Acetyl-5-Aminosalicylic Acid [extracellular space] <=> N-Acetyl-5-Aminosalicylic Acid [periplasm]. N-Acetyl-5-Aminosalicylic Acid diffusion extracellular to periplasm, no gene assigned.
- Acetoacetate [extracellular space] <=> Acetoacetate [periplasm]. acetoacetate diffusion extracellular to periplasm, no gene assigned.
- Acetoacetate [periplasm] + proton [periplasm] <=> Acetoacetate [cytosol] + proton [cytosol]. Acetoacetate Transport via Proton Symport, periplasmatic, no gene assigned.
- Acetaldehyde [extracellular space] <=> Acetaldehyde [periplasm]. acetaldehyde diffusion extracellular to periplasm, no gene assigned.
- Acetaldehyde [periplasm] <=> Acetaldehyde [cytosol]. Acetaldehyde Reversible Transport, periplasmatic, no gene assigned.
- N-acetyl-D-glucosamine [extracellular space] <=> N-acetyl-D-glucosamine [periplasm]. N-acetyl-D-glucosamine diffusion extracellular to periplasm, no gene assigned.
- N-acetyl-D-glucosamine [periplasm] + Phosphoenolpyruvate [cytosol] => N-acetyl-D-glucosamine 6-phosphate(2-) [cytosol] + Pyruvate [cytosol]. N-Acetyl-D-glucosamine transport via PEP:Pyr PTS, periplasmatic, no gene assigned.
- N-Acetylisoniazid [cytosol] <=> N-Acetylisoniazid [periplasm]. N-Acetylisoniazid permease, periplasmatic, no gene assigned.
- N-Acetylisoniazid [extracellular space] <=> N-Acetylisoniazid [periplasm]. N-Acetylisoniazid diffusion extracellular to periplasm, no gene assigned.
- Acetaminophen glucuronide [extracellular space] <=> Acetaminophen glucuronide [periplasm]. Acetaminophen glucuronide diffusion extracellular to periplasm, no gene assigned.
- Acetaminophen glucuronide [periplasm] + proton [periplasm] => Acetaminophen glucuronide [cytosol] + proton [cytosol]. Glucuronate transport in via proton symport Acetaminophen glucuronide, periplasmatic, no gene assigned.
- Acetaminophen Glucuronide [extracellular space] <=> Acetaminophen Glucuronide [periplasm]. Acetaminophen Glucuronide diffusion extracellular to periplasm, no gene assigned.
- Acetaminophen Glucuronide [periplasm] + proton [periplasm] => Acetaminophen Glucuronide [cytosol] + proton [cytosol]. Glucuronate transport in via proton symport Acetaminophen Glucuronide, periplasmatic, no gene assigned.
- acetaminophen/ paracetamol [cytosol] => acetaminophen/ paracetamol [periplasm]. beta-glucuronidase reaction product export Acetaminophen, periplasmatic, no gene assigned.
- acetaminophen/ paracetamol [extracellular space] <=> acetaminophen/ paracetamol [periplasm]. acetaminophen/ paracetamol diffusion extracellular to periplasm, no gene assigned.
- Acetyl 4-Aminobenzoylglycine Glucuronide [extracellular space] <=> Acetyl 4-Aminobenzoylglycine Glucuronide [periplasm]. Acetyl 4-Aminobenzoylglycine Glucuronide diffusion extracellular to periplasm, no gene assigned.
- Acetyl 4-Aminobenzoylglycine Glucuronide [periplasm] + proton [periplasm] => Acetyl 4-Aminobenzoylglycine Glucuronide [cytosol] + proton [cytosol]. Glucuronate transport in via proton symport Acetyl 4-Aminobenzoylglycine Glucuronide, periplasmatic, no gene assigned.
- Acetyl 4-Aminobenzoylglycine [cytosol] => Acetyl 4-Aminobenzoylglycine [periplasm]. beta-glucuronidase reaction product export Acetyl 4-Aminobenzoylglycine, periplasmatic, no gene assigned.
- Acetyl 4-Aminobenzoylglycine [extracellular space] <=> Acetyl 4-Aminobenzoylglycine [periplasm]. Acetyl 4-Aminobenzoylglycine diffusion extracellular to periplasm, no gene assigned.
- Acetate [extracellular space] <=> Acetate [periplasm]. acetate diffusion extracellular to periplasm, no gene assigned.
- Acetate [periplasm] <=> Acetate [cytosol]. acetate transporter, periplasmatic, no gene assigned.
- Adenosine [extracellular space] <=> Adenosine [periplasm]. Adenosine diffusion extracellular to periplasm, no gene assigned.
- Adenosine [periplasm] + proton [periplasm] <=> Adenosine [cytosol] + proton [cytosol]. Adenosine Transport Cnt3, periplasmatic, no gene assigned.
- Adenosylcobalamin [extracellular space] <=> Adenosylcobalamin [periplasm]. Adenosylcobalamin diffusion extracellular to periplasm, no gene assigned.
- Adenosylcobalamin [periplasm] + ATP [cytosol] + Water [cytosol] => Adenosylcobalamin [cytosol] + ADP [cytosol] + proton [cytosol] + hydrogenphosphate [cytosol]. Adenosylcobalamin transport via ABC system, periplasmatic, no gene assigned.
- Adenosylcobalamin [cytosol] => Adenosylcobalamin [periplasm]. Release of B12 by SIMPle Diffusion, periplasmatic, no gene assigned.
- 2-Oxoglutarate [extracellular space] <=> 2-Oxoglutarate [periplasm]. 2-Oxoglutarate diffusion extracellular to periplasm, no gene assigned.
- 2-Oxoglutarate [periplasm] + proton [periplasm] <=> 2-Oxoglutarate [cytosol] + proton [cytosol]. 2-oxoglutarate reversible transport via symport, periplasmatic, no gene assigned.
- L-alanyl-L-aspartate [extracellular space] <=> L-alanyl-L-aspartate [periplasm]. L-alanyl-L-aspartate diffusion extracellular to periplasm, no gene assigned.
- L-alanyl-L-aspartate [periplasm] + ATP [cytosol] + Water [cytosol] => ADP [cytosol] + L-alanyl-L-aspartate [cytosol] + proton [cytosol] + hydrogenphosphate [cytosol]. L-alanyl-L-aspartate transport via ABC system, periplasmatic, no gene assigned.